Oxidative phosphorylation - Pseudonocardia sp. HH130629-09
KEGG pathway pseh00190
Organism: Pseudonocardia sp. HH130629-09 (Prokaryotes > Bacteria > Actinomycetota > Pseudonocardia)
The steps and any description are KEGG's general ones. This genome's genes are matched to them by orthology.
Class: Metabolism > Energy metabolism

Reactions
  Succinate + Quinone => Fumarate + Hydroquinone. Quinone + Succinate <=> Hydroquinone + Fumarate (R02164, EC 1.3.5.1). Catalysed by succinate dehydrogenase flavoprotein subunit: sdhA (XF36_05755), sdhA (XF36_05770); succinate dehydrogenase iron-sulfur subunit: XF36_05760, XF36_05775; succinate dehydrogenase cytochrome b subunit: XF36_05750.
  Ubiquinone + NADH + H+ => Ubiquinol + NAD+. Ubiquinone + NADH + H+ + 4 H+ <=> Ubiquinol + NAD+ + 4 H+ (R11945, EC 7.1.1.2). Catalysed by NADH-quinone oxidoreductase subunit A: XF36_00645; NADH-quinone oxidoreductase subunit B: XF36_00650; NADH-quinone oxidoreductase subunit C: XF36_00655; NADH-quinone oxidoreductase subunit D: XF36_00660; NADH-quinone oxidoreductase subunit E: XF36_00665; NADH-quinone oxidoreductase subunit F: XF36_00670; NADH-quinone oxidoreductase subunit G: XF36_00675; NADH-quinone oxidoreductase subunit H: XF36_00680; NADH-quinone oxidoreductase subunit I: XF36_00685; NADH-quinone oxidoreductase subunit J: XF36_00690; NADH-quinone oxidoreductase subunit K: XF36_00695; NADH-quinone oxidoreductase subunit L: XF36_00700; NADH-quinone oxidoreductase subunit M: XF36_00705; NADH-quinone oxidoreductase subunit N: XF36_00710.

Other genes on the map
  XF36_03970: NADH dehydrogenase [K03885; EC 1.6.5.9]
  XF36_28925: dehydrogenase [K03885; EC 1.6.5.9]
  XF36_08015: menaquinol-cytochrome C reductase [K03890; EC 7.1.1.8]
  XF36_08020: menaquinol-cytochrome C reductase [K03891; EC 7.1.1.8]
  XF36_08010: cytochrome C [K03889; EC 7.1.1.8]
  XF36_11145: protoheme IX farnesyltransferase [K02257; EC 2.5.1.141]
  XF36_08865: cytochrome C oxidase subunit IV [K27109; EC 7.1.1.9]
  XF36_08005: cytochrome B [K02276; EC 7.1.1.9]
  XF36_03475: cytochrome C oxidase subunit 1 [K02274; EC 7.1.1.9]
  XF36_08860: cytochrome C oxidase subunit II [K02275; EC 7.1.1.9]
  XF36_11120: cytochrome C oxidase [K02259; EC 1.17.99.9]
  XF36_10000: cytochrome BD ubiquinol oxidase subunit I [K00425; EC 7.1.1.7]
  XF36_09995: cytochrome C oxidase assembly protein [K00426; EC 7.1.1.7]
  XF36_19415: ATP synthase F0F1 subunit alpha [K02111; EC 7.1.2.2, 7.2.2.1]
  XF36_19405: ATP F0F1 synthase subunit beta [K02112; EC 7.1.2.2, 7.2.2.1]
  XF36_19410: ATP synthase F0F1 subunit gamma [K02115]
  XF36_19420: ATP synthase F1 subunit delta [K02113]
  XF36_19400: ATP synthase F0F1 subunit epsilon [K02114]
  XF36_19435: ATP synthase subunit A [K02108]
  XF36_19425: ATP synthase F0F1 subunit B [K02109]
  XF36_19430: ATP F0F1 synthase subunit C [K02110]
  XF36_26195: inorganic pyrophosphatase [K01507; EC 3.6.1.1]
  XF36_06365: inorganic pyrophosphatase [K01507; EC 3.6.1.1]
  XF36_18725: polyphosphate kinase [K00937; EC 2.7.4.1]
  XF36_21370: polyphosphate kinase [K22468; EC 2.7.4.34]
  XF36_12695: polyphosphate kinase [K22468; EC 2.7.4.34]

Modules complete in this genome
  NADH:quinone oxidoreductase, prokaryotes (M00144)
  Cytochrome bc1 complex respiratory unit (M00151)
  Cytochrome c oxidase, prokaryotes (M00155)
  F-type ATPase, prokaryotes and chloroplasts (M00157)
